Lactobacillus sakei subsp. sakei LS25 (Tjmoutinho/Lactobacillus), a genome-scale metabolic model of Latilactobacillus sakei subsp. sakei LS25: subsystems with one or two reactions
The model file names no subsystems; reactions are grouped by the subsystem or pathway that their identifiers have in BiGG, VMH, KEGG or MetaCyc, so a group may be only a fragment of its pathway.

Biosynthesis of siderophore group nonribosomal peptides
- H2O + Isochorismate -> Pyruvate + 2,3-Dihydroxy-2,3-dihydrobenzoate in the cytosol. Isochorismate pyruvate-hydrolase (EC 3.3.2.1), encoded by 1285582_._4_._peg_._1894.

glycerol-3-phosphate to cytochrome bo oxidase electron transfer
- Glycerol-3-phosphate + Ubiquinone-8 -> Glycerone-phosphate + Ubiquinol-8 in the cytosol. sn-glycerol 3-phosphate:ubiquinone-8 oxidoreductase (EC 1.1.5.3, 1.1.99.5), encoded by 1285582_._4_._peg_._671.
- Glycerol-3-phosphate + 2-Demethylmenaquinone 8 <-> Glycerone-phosphate + 2-Demethylmenaquinol 8 in the cytosol. anaerobic glycerol-3-phosphate dehydrogenase (EC 1.1.5.3, 1.1.99.5), encoded by 1285582_._4_._peg_._671.

superpathway of (Kdo)2-lipid A biosynthesis
- D-Arabinose5-phosphate <-> D-Ribulose5-phosphate in the cytosol. D-arabinose-5-phosphate aldose-ketose-isomerase (EC 5.3.1.13), encoded by 1285582_._4_._peg_._810.

(aminomethyl)phosphonate degradation
- H2O + PPi -> 2 Phosphate + H+ in the cytosol. diphosphate phosphohydrolase (EC 3.6.1.1), encoded by 1285582_._4_._peg_._1031.

Vitamin B6 metabolism
- H2O + NAD + D-Erythrose4-phosphate -> NADH + 2 H+ + 4-Phosphoerythronate in the cytosol. D-erythrose 4-phosphate:NAD+ oxidoreductase (EC 1.2.1.72), encoded by 1285582_._4_._peg_._627.
- L-Glutamine + Glyceraldehyde3-phosphate + D-Ribulose5-phosphate -> 3 H2O + Phosphate + Pyridoxal phosphate + L-Glutamate + H+ in the cytosol. Pyridoxal 5-phosphate synthase, no gene assigned.

beta-Alanine metabolism
- H2O + N-Acetyl-beta-alanine <-> Acetate + beta-Alanine in the cytosol. N-Acetyl-beta-alanine amidohydrolase (EC 3.5.1.21), encoded by 1285582_._4_._peg_._1635.

Ascorbate and aldarate metabolism
- D-Mucic acid -> H2O + 5-Dehydro-4-deoxy-D-glucarate in the cytosol. galactarate hydro-lyase (5-dehydro-4-deoxy-D-glucarate-forming) (EC 4.2.1.42), encoded by 1285582_._4_._peg_._1532 or 1285582_._4_._peg_._1547.
- Phosphate + H+ + GDP-L-galactose <-> GDP + L-Galactose 1-phosphate in the cytosol. rxn07493 (EC 2.7.7.-, 2.7.7.69), encoded by 1285582_._4_._peg_._1073.

Taurine and hypotaurine metabolism
- ATP + Acetate <-> ADP + Acetylphosphate in the cytosol. ATP:acetate phosphotransferase (EC 2.7.2.1, 2.7.2.15), encoded by 1285582_._4_._peg_._1337 or 1285582_._4_._peg_._1716 or 1285582_._4_._peg_._205.
- Phosphate + Acetyl-CoA <-> CoA + Acetylphosphate in the cytosol. acetyl-CoA:phosphate acetyltransferase (EC 2.3.1.8), encoded by 1285582_._4_._peg_._1383.

2-deoxy-D-glucose 6-phosphate degradation
- NAD + 2-Deoxy-D-gluconate <-> NADH + H+ + 3-Dehydro-2-deoxy-D-gluconate in the cytosol. 2-deoxy-D-gluconate 3-dehydrogenase (EC 1.1.1.125), encoded by 1285582_._4_._peg_._811.

Inositol phosphate metabolism
- H2O + Inositol 1-phosphate -> Phosphate + L-Inositol in the cytosol. 1D-myo-Inositol 1-phosphate phosphohydrolase (EC 3.1.3.25), encoded by 1285582_._4_._peg_._1149.
- H2O + Inositol 4-phosphate -> Phosphate + L-Inositol in the cytosol. 1D-myo-Inositol 4-phosphate phosphohydrolase (EC 3.1.3.25), encoded by 1285582_._4_._peg_._1149.

pyruvate fermentation to opines
- H2O + NAD + beta-Alanopine <-> NADH + Pyruvate + H+ + beta-Alanine in the cytosol. N-(D-1-carboxyethyl)-beta-alanine:NAD+ oxidoreductase (beta-alanine-forming) (EC 1.5.1.26), encoded by 1285582_._4_._peg_._1069 or 1285582_._4_._peg_._1706.

Phenylalanine metabolism
- NAD + CoA + Acetaldehyde <-> NADH + Acetyl-CoA + H+ in the cytosol. acetaldehyde:NAD+ oxidoreductase (CoA-acetylating) (EC 1.2.1.10), encoded by 1285582_._4_._peg_._423.

Fatty Acid Degradation
- 2 Acetyl-CoA <-> CoA + Acetoacetyl-CoA in the cytosol. Acetyl-CoA:acetyl-CoA C-acetyltransferase (EC 2.3.1.9), encoded by 1285582_._4_._peg_._1524 or 1285582_._4_._peg_._1524.
- NAD + 1-Alcohol <-> NADH + H+ + RCHO in the cytosol. primary_alcohol:NAD+ oxidoreductase (EC 1.1.1.1, 1.1.1.71), encoded by 1285582_._4_._peg_._1751 or 1285582_._4_._peg_._423 or 1285582_._4_._peg_._581 or 1285582_._4_._peg_._981.

L-proline biosynthesis II (from arginine)
- H2O + 2 H+ + Citrulline <-> CO2 + NH3 + Ornithine in the cytosol. L-Citrulline N5-carbamoyldihydrolase (EC 3.5.1.20), encoded by 1285582_._4_._peg_._235.

poly(ribitol phosphate) wall teichoic acid biosynthesis I (B. subtilis)
- UDP-N-acetyl-D-mannosamine + Undecaprenyl diphospho N-acetyl-glucosamine <-> UDP + N-Acetyl-beta-D-mannosaminyl-1,4-N-acetyl-D- glucosaminyldiphosphoundecaprenol in the cytosol. UDP-N-acetyl-D-mannosamine:N-acetyl-beta-D-glucosaminyldiphosphoundecaprenol beta-1,4-N-acetylmannosaminyltransferase (EC 2.4.1.187), encoded by 1285582_._4_._peg_._1619.

Steroid biosynthesis
- S-Adenosyl-L-methionine + Cycloartenol <-> S-Adenosyl-homocysteine + H+ + 24-Methylenecycloartanol in the cytosol. rxn07312 (EC 2.1.1.41), encoded by 1285582_._4_._peg_._1070.
- S-Adenosyl-L-methionine + Zymosterol <-> S-Adenosyl-homocysteine + H+ + Fecosterol in the cytosol. S-Adenosyl-L-methionine:zymosterol C-methyltransferase (EC 2.1.1.41), encoded by 1285582_._4_._peg_._1070.

fructan biosynthesis
- 2 Sucrose <-> D-Glucose + 1F-beta-D-Fructosylsucrose in the cytosol. sucrose:sucrose 1'-beta-D-fructosyltransferase (EC 2.4.1.99), encoded by 1285582_._4_._peg_._1618.

glycerol degradation I
- Glycerol [cytosol] <-> Glycerol [extracellular]. glycerol transport in/out via diffusion reversible, encoded by 1285582_._4_._peg_._1234 or 1285582_._4_._peg_._672 or 1285582_._4_._peg_._851.

citrate lyase activation
- ATP + Dephospho-CoA <-> Adenine + 2'-(5''-triphosphoribosyl)-3'-dephospho-CoA in the cytosol. ATP:3'-dephospho-CoA 5-triphosphoribosyltransferase (EC 2.4.2.52, 2.7.8.25), encoded by 1285582_._4_._peg_._1200.

Clavulanic acid biosynthesis
- L-Arginine + Glyceraldehyde3-phosphate <-> Phosphate + H+ + L-N2-(2-Carboxyethyl)arginine in the cytosol. rxn03762 (EC 2.5.1.66), encoded by 1285582_._4_._peg_._1190 or 1285582_._4_._peg_._1674.

Riboflavin metabolism
- ATP + Riboflavin <-> ADP + FMN + H+ in the cytosol. ATP:riboflavin 5'-phosphotransferase (EC 2.7.1.26), encoded by 1285582_._4_._peg_._1282 and 1285582_._4_._peg_._1282.
- ATP + FMN -> PPi + FAD in the cytosol. ATP:FMN adenylyltransferase (EC 2.7.7.2), encoded by 1285582_._4_._peg_._1282 and 1285582_._4_._peg_._1282.

Carbon fixation in photosynthetic organisms
- Sedoheptulose 1,7-bisphosphate <-> Glycerone-phosphate + D-Erythrose4-phosphate in the cytosol. Sedoheptulose 1,7-bisphosphate D-glyceraldehyde-3-phosphate-lyase (EC 4.1.2.-, 4.1.2.13), encoded by 1285582_._4_._peg_._1575.
- Phosphate + D-fructose-6-phosphate -> H2O + Acetylphosphate + D-Erythrose4-phosphate in the cytosol. D-fructose-6-phosphate D-erythrose-4-phosphate-lyase (adding phosphate; acetyl-phosphate-forming) (EC 4.1.2.22), encoded by 1285582_._4_._peg_._338.

Synthesis and degradation of ketone bodies
- H2O + Acetyl-CoA + Acetoacetyl-CoA -> CoA + H+ + HMG-CoA in the cytosol. acetyl-CoA:acetoacetyl-CoA C-acetyltransferase (thioester-hydrolysing, carboxymethyl-forming) (EC 2.3.3.10, 4.1.3.5), encoded by 1285582_._4_._peg_._1522.

Ether lipid metabolism
- CMP + 2 H+ + Plasmenylethanolamine <-> CDPethanolamine + 1-Alkenyl-2-acylglycerol in the cytosol. rxn07261 (EC 2.7.8.1), encoded by 1285582_._4_._peg_._772.
- CDPethanolamine + 1-Alkyl-2-acylglycerol <-> CMP + 2 H+ + 1-Alkyl-2-acylglycerophosphoethanolamine in the cytosol. CDPethanolamine:1-alkyl-2-acylglycerol ethanolaminephosphotransferase (EC 2.7.8.1), encoded by 1285582_._4_._peg_._772.

Cyanoamino acid metabolism
- Formamide <-> H2O + HCN in the cytosol. formamide hydro-lyase (cyanide-forming) (EC 2.7.1.59, 4.2.1.66, 5.1.3.8), encoded by 1285582_._4_._peg_._795.
- (Z)-Phenylacetaldehyde oxime <-> H2O + Benzyl cyanide in the cytosol. (Z)-phenylacetaldehyde-oxime hydro-lyase (EC 4.99.1.7), encoded by 1285582_._4_._peg_._1660.

Lipoic acid metabolism
- ATP + Lipoate <-> PPi + Lipoyl-AMP in the cytosol. ATP:lipoate adenylyltransferase (EC 2.7.7.63), encoded by 1285582_._4_._peg_._992.

succinoglycan biosynthesis
- UDP-galactose + Undecaprenylphosphate <-> UMP + alpha-D-Galactosyl-diphosphoundecaprenol in the cytosol. UDP galactose:undecaprenyl-phosphate galactose phosphotransferase (EC 2.7.8.6), encoded by 1285582_._4_._peg_._1557.

superoxide radicals degradation
- 2 H+ + 2 O2- -> O2 + H2O2 in the cytosol. Superoxide:superoxide oxidoreductase (EC 1.15.1.1), encoded by 1285582_._4_._peg_._953.

superpathway of chorismate metabolism
- H2O + GTP -> Formate + H+ + 7,8-Dihydroneopterin 3'-triphosphate in the cytosol. GTP 7,8-8,9-dihydrolase (EC 3.5.4.16), encoded by 1285582_._4_._peg_._1169 or (1285582_._4_._peg_._1718 or 1285582_._4_._peg_._93).
- 1-4-Dihydroxy-2-naphthoate + Farnesylfarnesylgeraniol -> CO2 + PPi + 2-Demethylmenaquinol 8 in the cytosol. 1,4-dihydroxy-2-naphthoate octaprenyltransferase (EC 2.5.1.74), no gene assigned.

Lysine degradation
- 2-Oxo-6-aminocaproate -> H2O + H+ + delta1-Piperideine-2-carboxylate in the cytosol. 6-Amino-2-oxohexanoate cyclation, no gene assigned.
- H2O + NADP + Lysopine <-> NADPH + Pyruvate + L-Lysine + H+ in the cytosol. N2-(D-1-carboxylethyl)-L-lysine:NADP+ oxidoreductase (L-lysine-forming) (EC 1.5.1.16), encoded by 1285582_._4_._peg_._1637.

Chloroalkane and chloroalkene degradation
- NAD + trans-3-Chloro-2-propene-1-ol <-> NADH + H+ + 3-Chloroallyl aldehyde in the cytosol. trans-3-Chloro-2-propene-1-ol:NAD+ oxidoreductase (EC 1.1.1.1), encoded by 1285582_._4_._peg_._1751 or 1285582_._4_._peg_._423 or 1285582_._4_._peg_._581 or 1285582_._4_._peg_._981.
- NAD + cis-3-Chloro-2-propene-1-ol <-> NADH + H+ + cis-3-Chloroallyl aldehyde in the cytosol. cis-3-Chloro-2-propene-1-ol:NAD+ oxidoreductase (EC 1.1.1.1), encoded by 1285582_._4_._peg_._1751 or 1285582_._4_._peg_._423 or 1285582_._4_._peg_._581 or 1285582_._4_._peg_._981.

Aminobenzoate degradation
- H2O + DNTP <-> H+ + PNP + DETP in the cytosol. rxn03721 (EC 3.1.8.1), encoded by 1285582_._4_._peg_._1707.
- H2O + Paraoxon <-> H+ + PNP + Diethylphosphoric acid in the cytosol. rxn03837 (EC 3.1.8.1), encoded by 1285582_._4_._peg_._1707.

Flavone and flavonol biosynthesis
- S-Adenosyl-L-methionine + Apigenin <-> S-Adenosyl-homocysteine + H+ + Acacetin in the cytosol. S-Adenosyl-L-methionine:5,7,4'-trihydroxyflavone 4'-O-methyltransferase (EC 2.1.1.75), encoded by 1285582_._4_._peg_._54.

rubber biosynthesis
- Isopentenyldiphosphate + Farnesyldiphosphate -> PPi + H+ + trans,trans,cis-Geranylgeranyl diphosphate in the cytosol. Farnesyl diphosphate:Isopentenyl diphosphate farnesyl cistransferase (EC 2.5.1.-), encoded by 1285582_._4_._peg_._1303.

Nitrogen metabolism
- H2O + NADP + Nitrite <-> NADPH + H+ + Nitrate in the cytosol. nitrite:NADP+ oxidoreductase (EC 1.7.1.2, 1.7.1.3), encoded by 1285582_._4_._peg_._515.

sophoraflavanone G biosynthesis
- DMAPP + Leachianone G <-> PPi + H+ + Sophoraflavanone G in the cytosol. dimethylallyl-diphosphate:leachianone-G 2''-dimethylallyltransferase (EC 2.5.1.71), encoded by 1285582_._4_._peg_._1366.

Naphthalene degradation
- NAD + (2-Naphthyl)methanol <-> NADH + H+ + 2-Naphthaldehyde in the cytosol. (2-naphthyl)methanol:NAD+ oxidoreductase (EC 1.1.1.1), encoded by 1285582_._4_._peg_._1751 or 1285582_._4_._peg_._423 or 1285582_._4_._peg_._581 or 1285582_._4_._peg_._981.
- NAD + 1-Naphthalenemethanol <-> NADH + H+ + 1-Naphthaldehyde in the cytosol. 1-hydroxymethylnaphthalene:NAD+ oxidoreductase (EC 1.1.1.1), encoded by 1285582_._4_._peg_._1751 or 1285582_._4_._peg_._423 or 1285582_._4_._peg_._581 or 1285582_._4_._peg_._981.

heterolactic fermentation
- NAD + 6-Phospho-D-gluconate <-> NADH + CO2 + D-Ribulose5-phosphate in the cytosol. rxn11040 (EC 1.1.1.343, 1.1.1.44), encoded by 1285582_._4_._peg_._1425 or 1285582_._4_._peg_._345.

ATP biosynthesis
- ADP [cytosol] + Phosphate [cytosol] + 4 H+ [extracellular] <-> H2O [cytosol] + ATP [cytosol] + 3 H+ [cytosol]. F(1)-ATPase (EC 3.6.3.14, 7.1.2.2), encoded by 1285582_._4_._peg_._1192 and 1285582_._4_._peg_._1193 and 1285582_._4_._peg_._1194 and 1285582_._4_._peg_._1195 and 1285582_._4_._peg_._1196.

D-Alanine metabolism
- L-Alanine <-> D-Alanine in the cytosol. alanine racemase (EC 5.1.1.1), encoded by 1285582_._4_._peg_._1660 or 1285582_._4_._peg_._103.
- ATP + 2 D-Alanine -> ADP + Phosphate + H+ + Ala-Ala in the cytosol. D-AlanineD-Alanine ligase (ADP-forming) (EC 6.3.2.4), no gene assigned.

Lipopolysaccharide biosynthesis
- CTP + KDO -> PPi + H+ + CMP-KDO in the cytosol. CTP:3-deoxy-D-manno-octulosonate cytidylyltransferase (EC 2.7.7.38), encoded by 1285582_._4_._peg_._1302.

superpathway of methylglyoxal degradation
- D-Lactate + Ubiquinone-8 -> Pyruvate + Ubiquinol-8 in the cytosol. D-lactate dehydrogenase (EC 1.1.-.-, 1.1.2.4, 1.1.5.-), encoded by 1285582_._4_._peg_._1293.

aerobic respiration I (cytochrome c)
- NADH + H+ + Ubiquinone-8 -> NAD + Ubiquinol-8 in the cytosol. dihydronicotinamide adenine dinucleotide-coenzyme Q reductase (EC 1.6.5.2, 1.6.5.3, 1.6.5.9), encoded by 1285582_._4_._peg_._252 or 1285582_._4_._peg_._358.

lactose degradation II
- H2O + 3-Ketolactose <-> beta-D-Glucose + 3-Keto-beta-D-galactose in the cytosol. 3-Ketolactose galactohydrolase (EC 3.2.1.23), encoded by 1285582_._4_._peg_._176.

Carotenoid biosynthesis
- Violaxanthin <-> Neoxanthin in the cytosol. violaxanthin-neoxanthin isomerase (epoxide-opening) (EC 5.3.99.9), encoded by 1285582_._4_._peg_._104 or 1285582_._4_._peg_._214.
- 9'-cis-Neoxanthin <-> 9-cis-Violaxanthin in the cytosol. violaxanthin-neoxanthin isomerase (epoxide-opening) (EC 5.3.99.9), encoded by 1285582_._4_._peg_._104 or 1285582_._4_._peg_._214.

Metabolism of xenobiotics by cytochrome P450
- NADH + H+ + Chloral hydrate <-> H2O + NAD + Trichloroethanol in the cytosol. Trichloroethanol:NAD+ oxidoreductase (EC 1.1.1.1), encoded by 1285582_._4_._peg_._1751 or 1285582_._4_._peg_._423 or 1285582_._4_._peg_._581 or 1285582_._4_._peg_._981.

Glycosphingolipid biosynthesis - ganglio series
- CMP-N-acetylneuraminate + GM3 <-> CMP + H+ + GD3 in the cytosol. CMP-N-acetylneuraminate:alpha-N-acetylneuraminyl-2,3-beta-D-galactoside alpha-2,8-N-acetylneuraminyltransferase (EC 2.4.99.8), encoded by 1285582_._4_._peg_._698.
- H2O + GM1 <-> Galactose + GM2 in the cytosol. D-Galactosyl-N-acetyl-D-galactosaminyl-(N-acetylneuraminyl)-D- galactosyl-D-glucosylceramide galactohydrolase (EC 3.2.1.23), encoded by 1285582_._4_._peg_._176.

Benzoate degradation
- H+ + 4-Carboxymuconolactone -> CO2 + 3-oxoadipate-enol-lactone in the cytosol. 4-Carboxymuconolactone carboxy-lyase (EC 4.1.1.44), encoded by 1285582_._4_._peg_._1249.
- H2O + NADP + CO2 + Quinol -> NADPH + O2 + 2 H+ + 4-Hydroxybenzoate in the cytosol. 4-hydroxybenzoate,NADPH:oxygen oxidoreductase (1-hydroxylating, decarboxylating) (EC 1.14.13.64), no gene assigned.

Zeatin biosynthesis
- ATP + DMAPP <-> PPi + H+ + Isopentenyl-ATP in the cytosol. 2-Isopentenyl-diphosphate:ATP delta2-isopentenyltransferase (EC 2.5.1.-, 2.5.1.112), encoded by 1285582_._4_._peg_._1167.
- ADP + DMAPP <-> PPi + H+ + Isopentenyl-ADP in the cytosol. 2-Isopentenyl-diphosphate:ADP delta2-isopentenyltransferase (EC 2.5.1.-, 2.5.1.112), encoded by 1285582_._4_._peg_._1167.

Drug metabolism - other enzymes
- PRPP + 5-FU <-> PPi + 5-Fluorouridine monophosphate in the cytosol. 5-fluorouridine monophosphate:diphosphate phospho-alpha-D-ribosyl-transferase (EC 2.4.2.10), encoded by 1285582_._4_._peg_._680.
- H2O + H+ + 5'-Deoxy-5-fluorocytidine <-> NH3 + Doxifluridine in the cytosol. 5'-deoxy-5-fluorocytidine aminohydrolase (EC 3.5.4.5), encoded by 1285582_._4_._peg_._695.

C5-Branched dibasic acid metabolism
- CO2 + 2-Oxobutyrate <-> H+ + Methyloxaloacetate in the cytosol. methyloxaloacetate carboxy-lyase (2-oxobutanoate-forming) (EC 4.1.1.3), encoded by 1285582_._4_._peg_._964.

Tyrosine metabolism
- O2 + 2 p-hydroxyphenylpyruvate <-> 2 CO2 + 2 4-Hydroxyphenylacetate in the cytosol. 4-Hydroxyphenylpyruvate:oxygen oxidoreductase (decarboxylating) (EC 1.2.3.13), encoded by 1285582_._4_._peg_._1247 or 1285582_._4_._peg_._1871.
- NAD + 3,4-Dihydroxyphenylethyleneglycol <-> NADH + H+ + 3,4-Dihydroxymandelaldehyde in the cytosol. 3,4-Dihydroxyphenylethyleneglycol:NAD+ oxidoreductase (EC 1.1.1.1), encoded by 1285582_._4_._peg_._1751 or 1285582_._4_._peg_._423 or 1285582_._4_._peg_._581 or 1285582_._4_._peg_._981.

sedoheptulose bisphosphate bypass
- ATP + Sedoheptulose7-phosphate <-> ADP + H+ + Sedoheptulose 1,7-bisphosphate in the cytosol. ATP:Sedoheptulose 7-phosphate 1-phosphotransferase (EC 2.7.1.11), encoded by 1285582_._4_._peg_._1101 or 1285582_._4_._peg_._1851.

pentose phosphate pathway (oxidative branch) I
- NADP + D-glucose-6-phosphate <-> NADPH + H+ + 6-phospho-D-glucono-1-5-lactone in the cytosol. D-glucose-6-phosphate:NADP+ 1-oxidoreductase (EC 1.1.1.363, 1.1.1.49), encoded by 1285582_._4_._peg_._425.

Monoterpenoid biosynthesis
- H2O + Geranyldiphosphate <-> PPi + H+ + Linalool in the cytosol. geranyl-diphosphate diphosphate-lyase [(3R)-linalool-forming] (EC 4.2.3.26), encoded by 1285582_._4_._peg_._1224.

superpathway of pentose and pentitol degradation
- D-Arabinonate <-> H2O + 2-Dehydro-3-deoxy-D-xylonate in the cytosol. D-Arabinonate hydro-lyase (EC 4.2.1.5), encoded by 1285582_._4_._peg_._281.

L-leucine degradation I
- NAD + CoA + 4MOP -> NADH + CO2 + Isovaleryl-CoA in the cytosol. 4-methyl-2-oxopentanoate:NAD+ oxidoreductase (CoA-mehtylpropanoylating) (EC 1.2.1.25), no gene assigned.

glycine betaine biosynthesis IV (from glycine)
- S-Adenosyl-homocysteine + H+ + Dimethylglycine -> S-Adenosyl-L-methionine + Sarcosine in the cytosol. S-adenosyl-L-methionine:sarcosine N-methyltransferase (EC 2.1.1.-, 2.1.1.156, 2.1.1.157), no gene assigned.

enterobacterial common antigen biosynthesis
- UDP-N-acetylglucosamine + Undecaprenylphosphate -> UMP + Undecaprenyl diphospho N-acetyl-glucosamine in the cytosol. UDP-N-acetyl-D-glucosamine:undecaprenyl-phosphate N-acetyl-D-glucosamine phosphotransferase (EC 2.7.8.33), no gene assigned.